# Pyruvate metabolism - Rickettsia rickettsii Arizona
KEGG pathway rra00620
Organism: Rickettsia rickettsii Arizona (Prokaryotes > Bacteria > Alphaproteobacteria > Rickettsia)
Derived from the reference map by orthology, which does not show that the pathway is active here.
Class: Metabolism > Carbohydrate metabolism

Pyruvate oxidation, pyruvate => acetyl-CoA (module M00307, complete in this genome):
1) Pyruvate + Thiamin diphosphate => 2-(alpha-Hydroxyethyl)thiamine diphosphate. Pyruvate + Thiamin diphosphate <=> 2-(alpha-Hydroxyethyl)thiamine diphosphate + CO2 (R00014, EC 1.2.4.1). Catalysed by pyruvate dehydrogenase E1 component subunit alpha: RPO_01965; pyruvate dehydrogenase E1 component subunit beta: RPO_01970.
2) 2-(alpha-Hydroxyethyl)thiamine diphosphate + Enzyme N6-(lipoyl)lysine <=> [Dihydrolipoyllysine-residue acetyltransferase] S-acetyldihydrolipoyllysine + Thiamin diphosphate (R03270, EC 1.2.4.1). Catalysed by pyruvate dehydrogenase E1 component subunit alpha: RPO_01965; pyruvate dehydrogenase E1 component subunit beta: RPO_01970.
3) [Dihydrolipoyllysine-residue acetyltransferase] S-acetyldihydrolipoyllysine <=> Acetyl-CoA + Enzyme N6-(dihydrolipoyl)lysine. Acetyl-CoA + Enzyme N6-(dihydrolipoyl)lysine <=> CoA + [Dihydrolipoyllysine-residue acetyltransferase] S-acetyldihydrolipoyllysine (R02569, EC 2.3.1.12). Catalysed by pyruvate dehydrogenase E2 component (dihydrolipoyllysine-residue acetyltransferase): RPO_03910.
Alternative to steps 1-3: Pyruvate => Acetyl-CoA. Pyruvate + CoA + NAD+ <=> Acetyl-CoA + CO2 + NADH + H+ (R00209, EC 1.2.1.104). Catalysed by pyruvate dehydrogenase E1 component subunit alpha: RPO_01965; pyruvate dehydrogenase E1 component subunit beta: RPO_01970; dihydrolipoyl dehydrogenase: RPO_04325, RPO_06830; pyruvate dehydrogenase E2 component (dihydrolipoyllysine-residue acetyltransferase): RPO_03910.
4) Enzyme N6-(dihydrolipoyl)lysine <=> Enzyme N6-(lipoyl)lysine. Enzyme N6-(dihydrolipoyl)lysine + NAD+ <=> Enzyme N6-(lipoyl)lysine + NADH + H+ (R07618, EC 1.8.1.4). Catalysed by dihydrolipoyl dehydrogenase: RPO_04325, RPO_06830.

CAM (Crassulacean acid metabolism), light (module M00169, complete in this genome):
1) (S)-Malate <=> Pyruvate + CO2. (S)-Malate + NADP+ <=> Pyruvate + CO2 + NADPH + H+ (R00216, EC 1.1.1.40). Catalysed by malate dehydrogenase (oxaloacetate-decarboxylating)(NADP+): RPO_02860.
2) Pyruvate <=> Phosphoenolpyruvate. ATP + Pyruvate + Orthophosphate <=> AMP + Phosphoenolpyruvate + Diphosphate (R00206, EC 2.7.9.1). Catalysed by pyruvate, orthophosphate dikinase: RPO_03825.

Further reactions:
Oxaloacetate <=> (S)-Malate. (S)-Malate + NAD+ <=> Oxaloacetate + NADH + H+ (R00342, EC 1.1.1.37). Catalysed by malate dehydrogenase: RPO_02935.
(S)-Malate <=> Fumarate. (S)-Malate <=> Fumarate + H2O (R01082, EC 4.2.1.2). Catalysed by fumarate hydratase, class II: fumC (RPO_05650).

Modules complete in this genome:
Pyruvate oxidation, pyruvate => acetyl-CoA (M00307)
CAM (Crassulacean acid metabolism), light (M00169)
